# Tyrosine metabolism - Betaproteobacteria bacterium UKL13-2
KEGG pathway beb00350
Organism: Betaproteobacteria bacterium UKL13-2 (Prokaryotes > Bacteria > Betaproteobacteria > unclassified Betaproteobacteria)
The steps and any description are KEGG's general ones. This genome's genes are matched to them by orthology.
Class: Metabolism > Amino acid metabolism

Tyrosine degradation, tyrosine => homogentisate (module M00044, partly present):
(1) L-Tyrosine <=> 3-(4-Hydroxyphenyl)pyruvate. L-Tyrosine + 2-Oxoglutarate <=> 3-(4-Hydroxyphenyl)pyruvate + L-Glutamate (R00734, EC 2.6.1.1, 2.6.1.9). Catalysed by aspartate aminotransferase: AEM42_08550; histidinol-phosphate aminotransferase: AEM42_03605, AEM42_09980.
(2) 3-(4-Hydroxyphenyl)pyruvate => Homogentisate. 3-(4-Hydroxyphenyl)pyruvate + Oxygen <=> Homogentisate + CO2 (R02521, EC 1.13.11.27). Catalysed by 4-hydroxyphenylpyruvate dioxygenase: AEM42_13010.
(3) Homogentisate => 4-Maleylacetoacetate. Homogentisate + Oxygen <=> 4-Maleylacetoacetate (R02519, EC 1.13.11.5). Catalysed by homogentisate 1,2-dioxygenase: AEM42_13015.
(4) 4-Maleylacetoacetate => 4-Fumarylacetoacetate. Reaction R03181. No gene is listed for this step.
(5) 4-Fumarylacetoacetate => Acetoacetate + Fumarate. Acetoacetate + Fumarate <=> 4-Fumarylacetoacetate + H2O (R01364, EC 3.7.1.2). Catalysed by fumarylacetoacetate (FAA) hydrolase: AEM42_13020.

Further reactions:
  Tyramine => 4-Hydroxyphenylacetaldehyde. Tyramine + H2O + Oxygen <=> 4-Hydroxyphenylacetaldehyde + Ammonia + Hydrogen peroxide (R02382, EC 1.4.3.4). Catalysed by monoamine oxidase: AEM42_06505.
  2,5-Dihydroxybenzoate => Maleylpyruvate. 2,5-Dihydroxybenzoate + Oxygen <=> Maleylpyruvate (R02656, EC 1.13.11.4). Catalysed by gentisate 1,2-dioxygenase: AEM42_02885.
  3-Fumarylpyruvate => Pyruvate + Fumarate. 3-Fumarylpyruvate + H2O <=> Fumarate + Pyruvate (R01085, EC 3.7.1.20). Catalysed by fumarylpyruvate hydrolase: AEM42_02880.
  Succinate semialdehyde => Succinate. Succinate semialdehyde + NAD+ + H2O <=> Succinate + NADH + H+ (R00713, EC 1.2.1.16). Catalysed by succinate-semialdehyde dehydrogenase / glutarate-semialdehyde dehydrogenase: AEM42_01375.
  Succinate semialdehyde => Succinate. Succinate semialdehyde + NADP+ + H2O <=> Succinate + NADPH + H+ (R00714, EC 1.2.1.16, 1.2.1.79). Catalysed by succinate-semialdehyde dehydrogenase / glutarate-semialdehyde dehydrogenase: AEM42_01375.
  Dopamine => 3,4-Dihydroxyphenylacetaldehyde. Dopamine + H2O + Oxygen <=> 3,4-Dihydroxyphenylacetaldehyde + Ammonia + Hydrogen peroxide (R04300, EC 1.4.3.4). Catalysed by monoamine oxidase: AEM42_06505.
  3-Methoxytyramine => 3-Methoxy-4-hydroxyphenylacetaldehyde. 3-Methoxytyramine + H2O + Oxygen <=> 3-Methoxy-4-hydroxyphenylacetaldehyde + Hydrogen peroxide + Ammonia (R04890, EC 1.4.3.4). Catalysed by monoamine oxidase: AEM42_06505.
  L-Noradrenaline => 3,4-Dihydroxymandelaldehyde. L-Noradrenaline + H2O + Oxygen <=> 3,4-Dihydroxymandelaldehyde + Ammonia + Hydrogen peroxide (R02532, EC 1.4.3.4). Catalysed by monoamine oxidase: AEM42_06505.
  L-Normetanephrine => 3-Methoxy-4-hydroxyphenylglycolaldehyde. L-Normetanephrine + H2O + Oxygen <=> 3-Methoxy-4-hydroxyphenylglycolaldehyde + Ammonia + Hydrogen peroxide (R04893, EC 1.4.3.4). Catalysed by monoamine oxidase: AEM42_06505.
  L-Adrenaline => 3,4-Dihydroxymandelaldehyde. L-Adrenaline + H2O + Oxygen <=> 3,4-Dihydroxymandelaldehyde + Methylamine + Hydrogen peroxide (R02919, EC 1.4.3.4). Catalysed by monoamine oxidase: AEM42_06505.
  L-Metanephrine => 3-Methoxy-4-hydroxyphenylglycolaldehyde. L-Metanephrine + H2O + Oxygen <=> 3-Methoxy-4-hydroxyphenylglycolaldehyde + Hydrogen peroxide + Methylamine (R04894, EC 1.4.3.4). Catalysed by monoamine oxidase: AEM42_06505.
